Heme degradation in Homo sapiens
Subsystem of blankName (saracardoso/Metabolic_Models), a genome-scale metabolic model of Homo sapiens. It holds 3 reactions and 3 genes.

1. Heme Oxygenase 1, EC 1.14.99.3
   5 H+ + heme + 3 NADPH + 3 O2 → biliverdin + CO + Fe2+ + 3 H2O + 3 NADP+  (cytosol)
   Genes: HMOX1 or HMOX2
   Evidence: PMID 16356137

2. Bilirubin Di-Glucuronide Production
   bilirubin-monoglucuronoside + UDP-glucuronate → bilirubin-bisglucuronoside + UDP  (endoplasmic reticulum)
   Genes: UGT1A8
   Evidence: PMID 6806320, 19880533 Closed in the default model.

3. UDP-Glucuronosyltransferase 1-10 Precursor, Cytosol
   bilirubin + UDP-glucuronate → bilirubin-monoglucuronoside + UDP  (cytosol)
   Evidence: PMID 21749716 Closed in the default model.